[Clostridium]_aminophilum_RFS29_SEED_model (elenagasl/regolith-fertilization-models): Benzoate degradation
Organism: [Clostridium] aminophilum
3 reactions and 2 genes.
The model file names no subsystems; reactions are grouped by the subsystem or pathway that their identifiers have in BiGG, VMH, KEGG or MetaCyc, so a group may be only a fragment of its pathway.

1. (S)-3-Hydroxybutanoyl-CoA:NADP+ oxidoreductase, EC 1.1.1.157
   NADP + (S)-3-Hydroxybutyryl-CoA <=> NADPH + H+ + Acetoacetyl-CoA  (cytosol_0)
   Genes: fig|1526.33.peg.2401 or fig|1526.33.peg.2401

2. rxn11610, EC 3.7.1.-
   H2O + 4-Carboxy-2-hydroxymuconate semialdehyde <=> Formate + H+ + 4-Methylene-2-oxoglutarate  (cytosol_0)
   Genes: fig|1526.33.peg.1039

3. rxn03873, EC 3.7.1.-, 3.7.1.21
   2 H2O + 6-Ketoxycyclohex-1-ene-1-carboxyl-CoA <=> H+ + 3-Hydroxypimelyl-CoA  (cytosol_0)
   Genes: fig|1526.33.peg.1039

Genes: fig|1526.33.peg.2401, fig|1526.33.peg.1039